Cardiolipin Biosynthesis CL(i-13:0/18:2(9Z,11Z)/i-12:0/a-17:0)[rac] (SMP0407588)

Organism: Mus musculus
Category: Metabolite Pathway / Metabolic

Summary
Cardiolipin (CL) is an important component of the inner mitochondrial membrane where it constitutes about 20% of the total lipid composition. It is essential for the optimal function of numerous enzymes that are involved in mitochondrial energy metabolism (Wikipedia). Cardiolipin biosynthesis occurs mainly in the mitochondria, but there also exists an alternative synthesis route for CDP-diacylglycerol that takes place in the endoplasmic reticulum. This second route may supplement this pathway. All membrane-localized enzymes are coloured dark green in the image. First, dihydroxyacetone phosphate (or glycerone phosphate) from glycolysis is used by the cytosolic enzyme glycerol-3-phosphate dehydrogenase [NAD(+)] to synthesize sn-glycerol 3-phosphate. Second, the mitochondrial outer membrane enzyme glycerol-3-phosphate acyltransferase esterifies an acyl-group to the sn-1 position of sn-glycerol 3-phosphate to form 1-acyl-sn-glycerol 3-phosphate (lysophosphatidic acid or LPA). Third, the enzyme 1-acyl-sn-glycerol-3-phosphate acyltransferase converts LPA into phosphatidic acid (PA or 1,2-diacyl-sn-glycerol 3-phosphate) by esterifying an acyl-group to the sn-2 position of the glycerol backbone. PA is then transferred to the inner mitochondrial membrane to continue cardiolipin synthesis. Fourth, magnesium-dependent phosphatidate cytidylyltransferase catalyzes the conversion of PA into CDP-diacylglycerol. Fifth, CDP-diacylglycerol--glycerol-3-phosphate 3-phosphatidyltransferase synthesizes phosphatidylglycerophosphate (PGP). Sixth, phosphatidylglycerophosphatase and protein-tyrosine phosphatase dephosphorylates PGP to form phosphatidylglycerol (PG). Last, cardiolipin synthase catalyzes the synthesis of cardiolipin by transferring a phosphatidyl group from a second CDP-diacylglycerol to PG. It requires a divalent metal cation cofactor.

Reactions among these elements
1. Dihydroxyacetone phosphate + NADH => Glycerol 3-phosphate + NAD; catalyst: Glycerol-3-phosphate dehydrogenase [NAD(+)], cytoplasmic (Gpd1)
2. Isotridecanoyl-CoA + Glycerol 3-phosphate => Coenzyme A + LysoPA(i-13:0/0:0); catalyst: Glycerol-3-phosphate acyltransferase
3. LysoPA(i-13:0/0:0) + (9Z,11Z)-Octadecadienoyl-CoA => PA(i-13:0/18:2(9Z,11Z)) + Coenzyme A; catalyst: 1-Acyl-sn-glycerol-3-phosphate acyltransferase epsilon
4. Cytidine triphosphate + PA(i-13:0/18:2(9Z,11Z)) => Pyrophosphate + CDP-DG(i-13:0/18:2(9Z,11Z)); catalyst: Phosphatidate cytidylyltransferase 2
5. CDP-DG(i-13:0/18:2(9Z,11Z)) + Glycerol 3-phosphate => PGP(i-13:0/18:2(9Z,11Z)) + Cytidine monophosphate; catalyst: CDP-diacylglycerol--glycerol-3-phosphate 3-phosphatidyltransferase, mitochondrial

Proteins
Glycerol-3-phosphate dehydrogenase [NAD(+)], cytoplasmic (Gpd1, P13707); Glycerol-3-phosphate dehydrogenase [NAD(+)], cytoplasmic (Gpd1, Q5DTS5); 1-Acyl-sn-glycerol-3-phosphate acyltransferase epsilon (Agpat5, Q9D1E8); 1-acyl-sn-glycerol-3-phosphate acyltransferase epsilon (Agpat5, Q8CGN6); Phosphatidate cytidylyltransferase 2 (Cds2, Q99L43); Phosphatidate cytidylyltransferase 2 (Cds2, Q6NSU1); CDP-diacylglycerol--glycerol-3-phosphate 3-phosphatidyltransferase, mitochondrial (Pgs1, Q8BHF7); CDP-diacylglycerol--glycerol-3-phosphate 3-phosphatidyltransferase, mitochondrial (Pgs1, Q8R4R7); Phosphatidylglycerophosphatase and protein-tyrosine phosphatase 1 (Ptpmt1, Q66GT5); Phosphatidylglycerophosphatase and protein-tyrosine phosphatase 1 (Ptpmt1, Q9D622); Glycerol-3-phosphate acyltransferase; Cardiolipin synthase

Genes in the diagram
Gpam, Crls1

Metabolites
(9Z,11Z)-Octadecadienoyl-CoA; CDP-DG(i-12:0/a-17:0); CDP-DG(i-13:0/18:2(9Z,11Z)); Coenzyme A; Cytidine monophosphate; Cytidine triphosphate; Dihydroxyacetone phosphate; Glycerol 3-phosphate; Hydrogen Ion; Isotridecanoyl-CoA; LysoPA(i-13:0/0:0); NAD; NADH; PA(i-13:0/18:2(9Z,11Z)); PG(16:0/16:0); PGP(i-13:0/18:2(9Z,11Z)); Phosphate; Pyrophosphate; Water

References
PMID 3027100, PMID 3755721, PMID 3015943, PMID 1721057, PMID 16682971, PMID 16141072